# Metabolic pathways - Phnomibacter ginsenosidimutans (part 3 of 6)
KEGG pathway fls01100
Organism: Phnomibacter ginsenosidimutans (Prokaryotes > Bacteria > Bacteroidota > Phnomibacter)
Derived from the reference map by orthology, which does not show that the pathway is active here.
Only part of this genome's gene assignments is listed here.

## Heme biosynthesis, plants and bacteria, glutamate => heme (module M00121, partly present)
Step 7: Uroporphyrinogen III <=> Coproporphyrinogen III. Reaction R03197.
Step 8: Coproporphyrinogen III <=> Protoporphyrinogen IX. Coproporphyrinogen III + Oxygen <=> Protoporphyrinogen IX + 2 CO2 + 2 H2O (R03220, EC 1.3.3.3). Catalysed by coproporphyrinogen III oxidase: hemF (GLV81_15645).
Step 9: Protoporphyrinogen IX <=> Protoporphyrin. Reaction R03222 or R09489 or R12605.
Step 10: Protoporphyrin <=> Heme. Protoporphyrin + Fe2+ <=> Heme + 2 H+ (R00310, EC 4.98.1.1). Catalysed by protoporphyrin/coproporphyrin ferrochelatase: GLV81_15670.

## Siroheme biosynthesis, glutamyl-tRNA => siroheme (module M00846, partly present)
Step 1: L-Glutamyl-tRNA(Glu) <=> (S)-4-Amino-5-oxopentanoate. Reaction R04109 (hemA), as in step 2 of module M00121.
Step 2: (S)-4-Amino-5-oxopentanoate <=> 5-Aminolevulinate. Reaction R02272 (hemL), as in step 3 of module M00121.
Step 3: 5-Aminolevulinate <=> Porphobilinogen. Reaction R00036 (hemB), as in step 4 of module M00121.
Step 4: Porphobilinogen <=> Hydroxymethylbilane. Reaction R00084.
Step 5: Hydroxymethylbilane <=> Uroporphyrinogen III. Reaction R03165 (GLV81_02185, GLV81_15655), as in step 6 of module M00121.
Step 6: Uroporphyrinogen III <=> Precorrin 2. 2 S-Adenosyl-L-methionine + Uroporphyrinogen III <=> 2 S-Adenosyl-L-homocysteine + Precorrin 2 (R03194, EC 2.1.1.107). Catalysed by uroporphyrin-III C-methyltransferase / precorrin-2 dehydrogenase / sirohydrochlorin ferrochelatase: cobA (GLV81_03460).
Step 7: Precorrin 2 <=> Sirohydrochlorin. Precorrin 2 + NAD+ <=> Sirohydrochlorin + NADH + H+ (R03947, EC 1.3.1.76). Catalysed by uroporphyrin-III C-methyltransferase / precorrin-2 dehydrogenase / sirohydrochlorin ferrochelatase: cobA.
Step 8: Sirohydrochlorin <=> Siroheme. Siroheme + 2 H+ <=> Fe2+ + Sirohydrochlorin (R02864, EC 4.99.1.4). Catalysed by uroporphyrin-III C-methyltransferase / precorrin-2 dehydrogenase / sirohydrochlorin ferrochelatase: cobA.

## C5 isoprenoid biosynthesis, non-mevalonate pathway (module M00096, partly present)
Step 1: D-Glyceraldehyde 3-phosphate + Pyruvate <=> 1-Deoxy-D-xylulose 5-phosphate. Pyruvate + D-Glyceraldehyde 3-phosphate <=> 1-Deoxy-D-xylulose 5-phosphate + CO2 (R05636, EC 2.2.1.7). Catalysed by 1-deoxy-D-xylulose-5-phosphate synthase: GLV81_14755.
Step 2: 1-Deoxy-D-xylulose 5-phosphate <=> 2-C-Methyl-D-erythritol 4-phosphate. 2-C-Methyl-D-erythritol 4-phosphate + NADP+ <=> 1-Deoxy-D-xylulose 5-phosphate + NADPH + H+ (R05688, EC 1.1.1.267). Catalysed by 1-deoxy-D-xylulose-5-phosphate reductoisomerase: GLV81_04765.
Step 3: 2-C-Methyl-D-erythritol 4-phosphate <=> 4-(Cytidine 5'-diphospho)-2-C-methyl-D-erythritol. 2-C-Methyl-D-erythritol 4-phosphate + CTP <=> 4-(Cytidine 5'-diphospho)-2-C-methyl-D-erythritol + Diphosphate (R05633, EC 2.7.7.60). Catalysed by 2-C-methyl-D-erythritol 4-phosphate cytidylyltransferase: GLV81_04670.
Step 4: 4-(Cytidine 5'-diphospho)-2-C-methyl-D-erythritol <=> 2-Phospho-4-(cytidine 5'-diphospho)-2-C-methyl-D-erythritol. Reaction R05634.
Step 5: 2-Phospho-4-(cytidine 5'-diphospho)-2-C-methyl-D-erythritol <=> 2-C-Methyl-D-erythritol 2,4-cyclodiphosphate. 2-Phospho-4-(cytidine 5'-diphospho)-2-C-methyl-D-erythritol <=> 2-C-Methyl-D-erythritol 2,4-cyclodiphosphate + CMP (R05637, EC 4.6.1.12). Catalysed by 2-C-methyl-D-erythritol 2,4-cyclodiphosphate synthase: GLV81_09220.
Step 6: 2-C-Methyl-D-erythritol 2,4-cyclodiphosphate <=> 1-Hydroxy-2-methyl-2-butenyl 4-diphosphate. Reaction R08689 or R10859.
Step 7: 1-Hydroxy-2-methyl-2-butenyl 4-diphosphate <=> Isopentenyl diphosphate. 1-Hydroxy-2-methyl-2-butenyl 4-diphosphate + 2 Reduced ferredoxin + 2 H+ <=> Isopentenyl diphosphate + 2 Oxidized ferredoxin + H2O (R05884, EC 1.17.7.4). Catalysed by 4-hydroxy-3-methylbut-2-en-1-yl diphosphate reductase: GLV81_09155.
Step 8: Isopentenyl diphosphate <=> Dimethylallyl diphosphate (R01123, EC 5.3.3.2). Catalysed by isopentenyl-diphosphate Delta-isomerase: GLV81_02005.

## Pimeloyl-ACP biosynthesis, BioC-BioH pathway, malonyl-ACP => pimeloyl-ACP (module M00572, partly present)
Step 1: Malonyl-[acyl-carrier protein] <=> Malonyl-[acp] methyl ester. Reaction R09543.
Step 2: Malonyl-[acp] methyl ester <=> 3-Ketoglutaryl-[acp] methyl ester. Malonyl-[acp] methyl ester + Malonyl-[acyl-carrier protein] <=> 3-Ketoglutaryl-[acp] methyl ester + CO2 + Acyl-carrier protein (R10115, EC 2.3.1.179). Catalysed by 3-oxoacyl-[acyl-carrier-protein] synthase II: fabF.
Step 3: 3-Ketoglutaryl-[acp] methyl ester <=> 3-Hydroxyglutaryl-[acp] methyl ester. 3-Ketoglutaryl-[acp] methyl ester + NADPH + H+ <=> 3-Hydroxyglutaryl-[acp] methyl ester + NADP+ (R10116, EC 1.1.1.100). Catalysed by 3-oxoacyl-[acyl-carrier protein] reductase: GLV81_02105.
Step 4: 3-Hydroxyglutaryl-[acp] methyl ester <=> Enoylglutaryl-[acp] methyl ester. Reaction R10117.
Step 5: Enoylglutaryl-[acp] methyl ester <=> Glutaryl-[acp] methyl ester. Enoylglutaryl-[acp] methyl ester + NADPH + H+ <=> Glutaryl-[acp] methyl ester + NADP+ (R10118, EC 1.3.1.10). Catalysed by enoyl-[acyl-carrier protein] reductase I: GLV81_04015.
Step 6: Glutaryl-[acp] methyl ester <=> 3-Ketopimeloyl-[acp] methyl ester. Glutaryl-[acp] methyl ester + Malonyl-[acyl-carrier protein] <=> 3-Ketopimeloyl-[acp] methyl ester + CO2 + Acyl-carrier protein (R10119, EC 2.3.1.179). Catalysed by 3-oxoacyl-[acyl-carrier-protein] synthase II: fabF.
Step 7: 3-Ketopimeloyl-[acp] methyl ester <=> 3-Hydroxypimeloyl-[acp] methyl ester. 3-Ketopimeloyl-[acp] methyl ester + NADPH + H+ <=> 3-Hydroxypimeloyl-[acp] methyl ester + NADP+ (R10120, EC 1.1.1.100). Catalysed by 3-oxoacyl-[acyl-carrier protein] reductase: GLV81_02105.
Step 8: 3-Hydroxypimeloyl-[acp] methyl ester <=> Enoylpimeloyl-[acp] methyl ester. Reaction R10121.
Step 9: Enoylpimeloyl-[acp] methyl ester <=> Pimeloyl-[acyl-carrier protein] methyl ester. Enoylpimeloyl-[acp] methyl ester + NADPH + H+ <=> Pimeloyl-[acyl-carrier protein] methyl ester + NADP+ (R10122, EC 1.3.1.10). Catalysed by enoyl-[acyl-carrier protein] reductase I: GLV81_04015.
Step 10: Pimeloyl-[acyl-carrier protein] methyl ester <=> Pimeloyl-[acyl-carrier protein]. Reaction R09725.

## Arginine biosynthesis, glutamate => acetylcitrulline => arginine (module M00845, partly present)
Step 1: L-Glutamate <=> N-Acetyl-L-glutamate. Reaction R00259.
Step 2: N-Acetyl-L-glutamate <=> N-Acetyl-L-glutamate 5-phosphate. ATP + N-Acetyl-L-glutamate <=> ADP + N-Acetyl-L-glutamate 5-phosphate (R02649, EC 2.7.2.8). Catalysed by acetylglutamate kinase: argB (GLV81_14675).
Step 3: N-Acetyl-L-glutamate 5-phosphate <=> N-Acetyl-L-glutamate 5-semialdehyde. N-Acetyl-L-glutamate 5-semialdehyde + Orthophosphate + NADP+ <=> N-Acetyl-L-glutamate 5-phosphate + NADPH + H+ (R03443, EC 1.2.1.38). Catalysed by N-acetyl-gamma-glutamyl-phosphate reductase: GLV81_14690.
Step 4: N-Acetyl-L-glutamate 5-semialdehyde <=> N-Acetylornithine. N-Acetylornithine + 2-Oxoglutarate <=> N-Acetyl-L-glutamate 5-semialdehyde + L-Glutamate (R02283, EC 2.6.1.11). Catalysed by acetylornithine/N-succinyldiaminopimelate aminotransferase: GLV81_14685.
Step 5: N-Acetylornithine + Carbamoyl phosphate <=> N-Acetyl-L-citrulline. Reaction R07245.
Step 6: N-Acetyl-L-citrulline <=> L-Citrulline. N-Acetyl-L-citrulline + H2O <=> Acetate + L-Citrulline (R09107, EC 3.5.1.16). Catalysed by acetylornithine deacetylase: GLV81_14665.
Step 7: L-Citrulline + L-Aspartate <=> N-(L-Arginino)succinate. ATP + L-Citrulline + L-Aspartate <=> AMP + Diphosphate + N-(L-Arginino)succinate (R01954, EC 6.3.4.5). Catalysed by argininosuccinate synthase: GLV81_14700.
Step 8: N-(L-Arginino)succinate <=> L-Arginine + Fumarate. N-(L-Arginino)succinate <=> Fumarate + L-Arginine (R01086, EC 4.3.2.1). Catalysed by argininosuccinate lyase: argH (GLV81_14660).

## PreQ1 biosynthesis, GTP => 7-Aminomethyl-7-deazaguanine (module M00988, partly present)
Step 1: GTP <=> Formamidopyrimidine nucleoside triphosphate. Reaction R00428 (folE), as in step 1 of module M00126.
Step 2: Formamidopyrimidine nucleoside triphosphate <=> 2,5-Diaminopyrimidine nucleoside triphosphate. Reaction R05046 (folE), as in step 2 of module M00126.
Step 3: 2,5-Diaminopyrimidine nucleoside triphosphate <=> 2,5-Diamino-6-(5'-triphosphoryl-3',4'-trihydroxy-2'-oxopentyl)-amino-4-oxopyrimidine. Reaction R05048 (folE), as in step 3 of module M00126.
Step 4: 2,5-Diamino-6-(5'-triphosphoryl-3',4'-trihydroxy-2'-oxopentyl)-amino-4-oxopyrimidine <=> 7,8-Dihydroneopterin 3'-triphosphate. Reaction R04639 (folE), as in step 4 of module M00126.
Step 5: 7,8-Dihydroneopterin 3'-triphosphate <=> 6-Carboxy-5,6,7,8-tetrahydropterin. 7,8-Dihydroneopterin 3'-triphosphate + H2O <=> 6-Carboxy-5,6,7,8-tetrahydropterin + Acetaldehyde + Triphosphate (R09959, EC 4.1.2.50). Catalysed by 6-pyruvoyltetrahydropterin/6-carboxytetrahydropterin synthase: GLV81_03555, GLV81_18135.
Step 6: 6-Carboxy-5,6,7,8-tetrahydropterin <=> 7-Carboxy-7-carbaguanine. 6-Carboxy-5,6,7,8-tetrahydropterin <=> 7-Carboxy-7-carbaguanine + Ammonia (R10002, EC 4.3.99.3). Catalysed by 7-carboxy-7-deazaguanine synthase: GLV81_11820.
Step 7: 7-Carboxy-7-carbaguanine <=> 7-Cyano-7-carbaguanine. Reaction R09978.
Step 8: 7-Cyano-7-carbaguanine <=> 7-Aminomethyl-7-carbaguanine. Reaction R07605.

## NAD biosynthesis, tryptophan => quinolinate => NAD (module M00912, partly present)
Step 1: L-Tryptophan <=> L-Formylkynurenine. L-Tryptophan + Oxygen <=> L-Formylkynurenine (R00678, EC 1.13.11.11). Catalysed by tryptophan 2,3-dioxygenase: GLV81_11650.
Step 2: L-Formylkynurenine <=> L-Kynurenine. Reaction R01959.
Step 3: L-Kynurenine <=> 3-Hydroxy-L-kynurenine. Reaction R01960.
Step 4: 3-Hydroxy-L-kynurenine <=> 3-Hydroxyanthranilate. 3-Hydroxy-L-kynurenine + H2O <=> 3-Hydroxyanthranilate + L-Alanine (R02668, EC 3.7.1.3). Catalysed by kynureninase: kynU (GLV81_09680).
Step 5: 3-Hydroxyanthranilate <=> 2-Amino-3-carboxymuconate semialdehyde. Reaction R02665.
Step 6: 2-Amino-3-carboxymuconate semialdehyde <=> Quinolinate. Quinolinate + H2O <=> 2-Amino-3-carboxymuconate semialdehyde (R04293). Non-enzymatic.
Step 7: Quinolinate <=> Nicotinate D-ribonucleotide. Nicotinate D-ribonucleotide + Diphosphate + CO2 <=> Quinolinate + 5-Phospho-alpha-D-ribose 1-diphosphate (R03348, EC 2.4.2.19). Catalysed by nicotinate-nucleotide pyrophosphorylase (carboxylating): nadC (GLV81_02315).
Step 8: Nicotinate D-ribonucleotide <=> Deamino-NAD+. ATP + Nicotinate D-ribonucleotide <=> Diphosphate + Deamino-NAD+ (R03005, EC 2.7.7.18). Catalysed by nicotinate-nucleotide adenylyltransferase: GLV81_18580.
Step 9: Deamino-NAD+ <=> NAD+. ATP + Deamino-NAD+ + L-Glutamine + H2O <=> AMP + Diphosphate + NAD+ + L-Glutamate (R00257, EC 6.3.5.1). Catalysed by NAD+ synthase (glutamine-hydrolysing): GLV81_15310.

## Menaquinone biosynthesis, futalosine pathway (module M00930, partly present)
Step 1: Chorismate <=> 3-[(1-Carboxyvinyl)oxy]benzoate. Chorismate <=> 3-[(1-Carboxyvinyl)oxy]benzoate + H2O (R10666, EC 4.2.1.151). Catalysed by chorismate dehydratase: GLV81_09720.
Step 2: 3-[(1-Carboxyvinyl)oxy]benzoate <=> 6-Amino-6-deoxyfutalosine. S-Adenosyl-L-methionine + 3-[(1-Carboxyvinyl)oxy]benzoate + H2O <=> 6-Amino-6-deoxyfutalosine + L-Methionine + HCO3- (R10667, EC 2.5.1.120). Catalysed by aminodeoxyfutalosine synthase: mqnE (GLV81_10245).
Step 3: 6-Amino-6-deoxyfutalosine <=> Futalosine. 6-Amino-6-deoxyfutalosine + H2O <=> Futalosine + Ammonia (R10695, EC 3.5.4.40). Catalysed by aminodeoxyfutalosine deaminase: GLV81_00555.
Step 4: Futalosine <=> Dehypoxanthine futalosine. Futalosine + H2O <=> Dehypoxanthine futalosine + Hypoxanthine (R08587, EC 3.2.2.26). Catalysed by futalosine hydrolase: mqnB (GLV81_15180).
Step 5: Dehypoxanthine futalosine <=> Cyclic dehypoxanthine futalosine. Dehypoxanthine futalosine + S-Adenosyl-L-methionine <=> Cyclic dehypoxanthine futalosine + 5'-Deoxyadenosine + L-Methionine (R08588, EC 1.21.98.1). Catalysed by cyclic dehypoxanthinyl futalosine synthase: mqnC (GLV81_17345).
Step 6: Cyclic dehypoxanthine futalosine <=> 1,4-Dihydroxy-6-naphthoate. Reaction R08589.

## Glucuronate degradation, glucuronate => pyruvate + glyceraldehyde-3P (module M00061, partly present)
Step 1: D-Glucuronate <=> D-Fructuronate (R01482, EC 5.3.1.12). Catalysed by glucuronate isomerase: uxaC (GLV81_08455).
Step 2: D-Fructuronate <=> D-Mannonate. Reaction R02454.
Step 3: D-Mannonate <=> 2-Dehydro-3-deoxy-D-gluconate. D-Mannonate <=> 2-Dehydro-3-deoxy-D-gluconate + H2O (R05606, EC 4.2.1.8). Catalysed by mannonate dehydratase: uxuA (GLV81_05015).
Step 4: 2-Dehydro-3-deoxy-D-gluconate <=> 2-Dehydro-3-deoxy-6-phospho-D-gluconate. ATP + 2-Dehydro-3-deoxy-D-gluconate <=> ADP + 2-Dehydro-3-deoxy-6-phospho-D-gluconate (R01541, EC 2.7.1.45). Catalysed by 2-dehydro-3-deoxygluconokinase: GLV81_08470, GLV81_08475.
Step 5: 2-Dehydro-3-deoxy-6-phospho-D-gluconate <=> Pyruvate + D-Glyceraldehyde 3-phosphate. 2-Dehydro-3-deoxy-6-phospho-D-gluconate <=> D-Glyceraldehyde 3-phosphate + Pyruvate (R05605, EC 4.1.2.14). Catalysed by 2-dehydro-3-deoxyphosphogluconate aldolase / (4S)-4-hydroxy-2-oxoglutarate aldolase: GLV81_08485.

## ADP-LDmanHep biosynthesis, sedoheptulose-7P => ADP-LDmanHep (module M00064, partly present)
Step 1: Sedoheptulose 7-phosphate <=> D-glycero-beta-D-manno-Heptose 7-phosphate (R05645, EC 5.3.1.28). Catalysed by D-sedoheptulose 7-phosphate isomerase: GLV81_14340.
Step 2: D-glycero-beta-D-manno-Heptose 7-phosphate <=> D-glycero-beta-D-manno-Heptose 1,7-bisphosphate. ATP + D-glycero-beta-D-manno-Heptose 7-phosphate <=> ADP + D-glycero-beta-D-manno-Heptose 1,7-bisphosphate (R05646, EC 2.7.1.167). Catalysed by D-glycero-beta-D-manno-heptose-7-phosphate kinase: GLV81_09235.
Step 3: D-glycero-beta-D-manno-Heptose 1,7-bisphosphate <=> D-glycero-beta-D-manno-Heptose 1-phosphate. Reaction R05647.
Step 4: D-glycero-beta-D-manno-Heptose 1-phosphate <=> ADP-D-glycero-beta-D-manno-heptose. ATP + D-glycero-beta-D-manno-Heptose 1-phosphate <=> Diphosphate + ADP-D-glycero-beta-D-manno-heptose (R05644, EC 2.7.7.70). Catalysed by D-glycero-beta-D-manno-heptose 1-phosphate adenylyltransferase: rfaE2 (GLV81_04610).
Step 5: ADP-D-glycero-beta-D-manno-heptose <=> ADP-L-glycero-beta-D-manno-heptose (R05176, EC 5.1.3.20). Catalysed by ADP-L-glycero-D-manno-heptose 6-epimerase: GLV81_14055.

## Tyrosine degradation, tyrosine => homogentisate (module M00044, partly present)
Step 1: L-Tyrosine <=> 3-(4-Hydroxyphenyl)pyruvate. L-Tyrosine + 2-Oxoglutarate <=> 3-(4-Hydroxyphenyl)pyruvate + L-Glutamate (R00734, EC 2.6.1.1, 2.6.1.9). Catalysed by aspartate aminotransferase: GLV81_04180, GLV81_08665; histidinol-phosphate aminotransferase: GLV81_09965, hisC.
Step 2: 3-(4-Hydroxyphenyl)pyruvate <=> Homogentisate. 3-(4-Hydroxyphenyl)pyruvate + Oxygen <=> Homogentisate + CO2 (R02521, EC 1.13.11.27). Catalysed by 4-hydroxyphenylpyruvate dioxygenase: hppD (GLV81_10720).
Step 3: Homogentisate <=> 4-Maleylacetoacetate. Homogentisate + Oxygen <=> 4-Maleylacetoacetate (R02519, EC 1.13.11.5). Catalysed by homogentisate 1,2-dioxygenase: GLV81_09950.
Step 4: 4-Maleylacetoacetate <=> 4-Fumarylacetoacetate. Reaction R03181.
Step 5: 4-Fumarylacetoacetate <=> Acetoacetate + Fumarate. Acetoacetate + Fumarate <=> 4-Fumarylacetoacetate + H2O (R01364, EC 3.7.1.2). Catalysed by fumarylacetoacetate (FAA) hydrolase: GLV81_17055.

## Galacturonate degradation, bacteria, galacturonate => pyruvate + glyceraldehyde-3P (module M00631, partly present)
Step 1: D-Galacturonate <=> D-Tagaturonate (R01983, EC 5.3.1.12). Catalysed by glucuronate isomerase: uxaC.
Step 2: D-Tagaturonate <=> D-Altronate. D-Altronate + NAD+ <=> D-Tagaturonate + NADH + H+ (R02555, EC 1.1.1.58). Catalysed by tagaturonate reductase: GLV81_08445.
Step 3: D-Altronate <=> 2-Dehydro-3-deoxy-D-gluconate. Reaction R01540.
Step 4: 2-Dehydro-3-deoxy-D-gluconate <=> 2-Dehydro-3-deoxy-6-phospho-D-gluconate. Reaction R01541 (GLV81_08470, GLV81_08475), as in step 4 of module M00061.
Step 5: 2-Dehydro-3-deoxy-6-phospho-D-gluconate <=> Pyruvate + D-Glyceraldehyde 3-phosphate. Reaction R05605 (GLV81_08485), as in step 5 of module M00061.

## Leucine biosynthesis, 2-oxoisovalerate => 2-oxoisocaproate (module M00432, partly present)
Step 1: 3-Methyl-2-oxobutanoic acid + Acetyl-CoA <=> alpha-Isopropylmalate. alpha-Isopropylmalate + CoA <=> Acetyl-CoA + 3-Methyl-2-oxobutanoic acid + H2O (R01213, EC 2.3.3.13). Catalysed by 2-isopropylmalate synthase: GLV81_11950.
Step 2: alpha-Isopropylmalate => (2R,3S)-3-Isopropylmalate. alpha-Isopropylmalate <=> 2-Isopropylmaleate + H2O (R03968, EC 4.2.1.33). Catalysed by 3-isopropylmalate/(R)-2-methylmalate dehydratase small subunit: leuD (GLV81_02050). Then: (2R,3S)-3-Isopropylmalate <=> 2-Isopropylmaleate + H2O (R04001, EC 4.2.1.33). Catalysed by 3-isopropylmalate/(R)-2-methylmalate dehydratase small subunit: leuD.
Step 3: (2R,3S)-3-Isopropylmalate <=> 4-Methyl-2-oxopentanoate. (2R,3S)-3-Isopropylmalate + NAD+ <=> (2S)-2-Isopropyl-3-oxosuccinate + NADH + H+ (R04426, EC 1.1.1.85). Catalysed by 3-isopropylmalate dehydrogenase: leuB (GLV81_02060), leuB (GLV81_11955). Then: 4-Methyl-2-oxopentanoate + CO2 <=> (2S)-2-Isopropyl-3-oxosuccinate (R01652). Non-enzymatic.

## Fatty acid biosynthesis, initiation (module M00082, partly present)
Step 1: Acetyl-CoA <=> Malonyl-CoA. ATP + Acetyl-CoA + HCO3- <=> ADP + Orthophosphate + Malonyl-CoA (R00742, EC 6.4.1.2). Catalysed by acetyl-CoA carboxylase, biotin carboxylase subunit: accC (GLV81_14200); acetyl-CoA carboxylase carboxyl transferase subunit beta: GLV81_08020; acetyl-CoA carboxylase biotin carboxyl carrier protein: accB (GLV81_14190).
Step 2: Malonyl-CoA <=> Malonyl-[acyl-carrier protein]. Malonyl-CoA + Acyl-carrier protein <=> CoA + Malonyl-[acyl-carrier protein] (R01626, EC 2.3.1.39). Catalysed by [acyl-carrier-protein] S-malonyltransferase: fabD (GLV81_04235).
Step 3: From the substrate of step 1: Acetyl-CoA <=> Acetyl-[acyl-carrier protein]. Reaction R01624.
Step 4: Acetyl-[acyl-carrier protein] + Malonyl-[acyl-carrier protein] <=> Acetoacetyl-[acp]. Reaction R04355 (fabF), as in step 1 of module M00083.
* Alternative to steps 3-4: Acetyl-CoA + Malonyl-[acyl-carrier protein] <=> Acetoacetyl-[acp]. Acetyl-CoA + Malonyl-[acyl-carrier protein] <=> Acetoacetyl-[acp] + CoA + CO2 (R10707, EC 2.3.1.180). Catalysed by 3-oxoacyl-[acyl-carrier-protein] synthase III: fabH (GLV81_04345), fabH (GLV81_17920).

## Adenine ribonucleotide degradation, AMP => Urate (module M00958, partly present)
Step 1: AMP <=> IMP. Reaction R00181.
Step 2: IMP <=> Inosine. IMP + H2O <=> Inosine + Orthophosphate (R01126, EC 3.1.3.5). Catalysed by 5'-nucleotidase: GLV81_15100; 5'/3'-nucleotidase: surE (GLV81_11235).
Step 3: From the substrate of step 1: AMP <=> Adenosine. AMP + H2O <=> Adenosine + Orthophosphate (R00183, EC 3.1.3.5). Catalysed by 5'-nucleotidase: GLV81_15100; 5'/3'-nucleotidase: surE.
Step 4: Adenosine <=> Inosine. Adenosine + H2O <=> Inosine + Ammonia (R01560, EC 3.5.4.4). Catalysed by adenosine deaminase: add (GLV81_06815).
Step 5: Inosine <=> Hypoxanthine. Inosine + Orthophosphate <=> Hypoxanthine + alpha-D-Ribose 1-phosphate (R01863, EC 2.4.2.1). Catalysed by purine-nucleoside phosphorylase: GLV81_09715; purine-nucleoside phosphorylase: GLV81_11030.
Step 6: Hypoxanthine <=> Xanthine. Reaction R01768 or R01769.
Step 7: Xanthine <=> Urate. Reaction R02103 or R02107.

## UDP-MurNAc biosynthesis, Fru-6P => UDP-MurNAc (module M00995, partly present)
Step 1: D-Fructose 6-phosphate <=> D-Glucosamine 6-phosphate. L-Glutamine + D-Fructose 6-phosphate <=> L-Glutamate + D-Glucosamine 6-phosphate (R00768, EC 2.6.1.16). Catalysed by glutamine---fructose-6-phosphate transaminase (isomerizing): glmS (GLV81_09355).
Step 2: D-Glucosamine 6-phosphate <=> alpha-D-Glucosamine 1-phosphate. Reaction R02060.
Step 3: alpha-D-Glucosamine 1-phosphate <=> N-Acetyl-alpha-D-glucosamine 1-phosphate. Reaction R05332.
Step 4: N-Acetyl-alpha-D-glucosamine 1-phosphate <=> UDP-N-acetyl-alpha-D-glucosamine. Reaction R00416.
Step 5: UDP-N-acetyl-alpha-D-glucosamine <=> UDP-N-acetyl-3-(1-carboxyvinyl)-D-glucosamine. Phosphoenolpyruvate + UDP-N-acetyl-alpha-D-glucosamine <=> UDP-N-acetyl-3-(1-carboxyvinyl)-D-glucosamine + Orthophosphate (R00660, EC 2.5.1.7). Catalysed by UDP-N-acetylglucosamine 1-carboxyvinyltransferase: murA (GLV81_17245).
Step 6: UDP-N-acetyl-3-(1-carboxyvinyl)-D-glucosamine <=> UDP-N-acetylmuramate. UDP-N-acetylmuramate + NAD+ <=> UDP-N-acetyl-3-(1-carboxyvinyl)-D-glucosamine + NADH + H+ (R03191, EC 1.3.1.98). Catalysed by UDP-N-acetylmuramate dehydrogenase: murB (GLV81_11305). Alternatively: UDP-N-acetylmuramate + NADP+ <=> UDP-N-acetyl-3-(1-carboxyvinyl)-D-glucosamine + NADPH + H+ (R03192, EC 1.3.1.98). Catalysed by UDP-N-acetylmuramate dehydrogenase: murB.

## Ornithine-ammonia cycle (module M00978, partly present)
Step 1: Ammonia <=> L-Glutamine. ATP + L-Glutamate + Ammonia <=> ADP + Orthophosphate + L-Glutamine (R00253, EC 6.3.1.2). Catalysed by glutamine synthetase: GLV81_04370, GLV81_10265, GLV81_10270.
Step 2: L-Glutamine <=> Carbamoyl phosphate. 2 ATP + L-Glutamine + HCO3- + H2O <=> 2 ADP + Orthophosphate + L-Glutamate + Carbamoyl phosphate (R00575, EC 6.3.5.5). Catalysed by carbamoyl-phosphate synthase large subunit: carB (GLV81_02700), GLV81_16885; carbamoyl-phosphate synthase small subunit: carA (GLV81_07485).
Step 3: Carbamoyl phosphate <=> L-Citrulline. Reaction R01398.
Step 4: L-Citrulline <=> N-(L-Arginino)succinate. Reaction R01954 (GLV81_14700), as in step 7 of module M00845.
Step 5: N-(L-Arginino)succinate <=> L-Arginine. Reaction R01086 (argH), as in step 8 of module M00845.
Step 6: L-Arginine <=> CO2 + Ammonia. Reaction R13308.

## Phenylalanine biosynthesis, chorismate => phenylpyruvate => phenylalanine (module M00024, partly present)
Step 1: Chorismate <=> Prephenate (R01715, EC 5.4.99.5). Catalysed by chorismate mutase: GLV81_08095.
Step 2: Prephenate <=> Phenylpyruvate. Prephenate <=> Phenylpyruvate + H2O + CO2 (R01373, EC 4.2.1.51). Catalysed by prephenate dehydratase: GLV81_08075.
Step 3: Phenylpyruvate <=> L-Phenylalanine. L-Phenylalanine + 2-Oxoglutarate <=> Phenylpyruvate + L-Glutamate (R00694, EC 2.6.1.1, 2.6.1.9). Catalysed by aspartate aminotransferase: GLV81_04180, GLV81_08665; histidinol-phosphate aminotransferase: GLV81_09965, hisC.

## CMP-KDO biosynthesis, ribulose-5P => CMP-KDO (module M00063, partly present)
Step 1: D-Ribulose 5-phosphate <=> D-Arabinose 5-phosphate. D-Arabinose 5-phosphate <=> D-Ribulose 5-phosphate (R01530, EC 5.3.1.13). Catalysed by arabinose-5-phosphate isomerase: GLV81_00955.
Step 2: D-Arabinose 5-phosphate <=> 3-Deoxy-D-manno-octulosonate 8-phosphate. 3-Deoxy-D-manno-octulosonate 8-phosphate + Orthophosphate <=> Phosphoenolpyruvate + D-Arabinose 5-phosphate + H2O (R03254, EC 2.5.1.55). Catalysed by 2-dehydro-3-deoxyphosphooctonate aldolase (KDO 8-P synthase): kdsA (GLV81_11780).
Step 3: 3-Deoxy-D-manno-octulosonate 8-phosphate <=> 3-Deoxy-D-manno-octulosonate. Reaction R03350.
Step 4: 3-Deoxy-D-manno-octulosonate <=> CMP-3-deoxy-D-manno-octulosonate. CTP + 3-Deoxy-D-manno-octulosonate <=> Diphosphate + CMP-3-deoxy-D-manno-octulosonate (R03351, EC 2.7.7.38). Catalysed by 3-deoxy-manno-octulosonate cytidylyltransferase (CMP-KDO synthetase): kdsB (GLV81_15915).

## C1-unit interconversion, prokaryotes (module M00140, partly present)
Step 1: Tetrahydrofolate <=> 5,10-Methylenetetrahydrofolate. 5,10-Methylenetetrahydrofolate + Glycine + H2O <=> Tetrahydrofolate + L-Serine (R00945, EC 2.1.2.1). Catalysed by glycine hydroxymethyltransferase: GLV81_04130.
Step 2: 5,10-Methylenetetrahydrofolate <=> 5,10-Methenyltetrahydrofolate. 5,10-Methylenetetrahydrofolate + NADP+ <=> 5,10-Methenyltetrahydrofolate + NADPH (R01220, EC 1.5.1.5). Catalysed by methylenetetrahydrofolate dehydrogenase (NADP+) / methenyltetrahydrofolate cyclohydrolase: GLV81_11815.
Step 3: 5,10-Methenyltetrahydrofolate <=> 10-Formyltetrahydrofolate. 5,10-Methenyltetrahydrofolate + H2O <=> 10-Formyltetrahydrofolate + H+ (R01655, EC 3.5.4.9). Catalysed by methylenetetrahydrofolate dehydrogenase (NADP+) / methenyltetrahydrofolate cyclohydrolase: GLV81_11815.
Step 4: 10-Formyltetrahydrofolate <=> Tetrahydrofolate. Reaction R00943.

## Histidine degradation, histidine => N-formiminoglutamate => glutamate (module M00045, partly present)
Step 1: L-Histidine <=> Urocanate. L-Histidine <=> Urocanate + Ammonia (R01168, EC 4.3.1.3). Catalysed by histidine ammonia-lyase: hutH (GLV81_11070).
Step 2: Urocanate <=> 4-Imidazolone-5-propanoate. Reaction R02914.
Step 3: 4-Imidazolone-5-propanoate <=> N-Formimino-L-glutamate. 4-Imidazolone-5-propanoate + H2O <=> N-Formimino-L-glutamate (R02288, EC 3.5.2.7). Catalysed by imidazolonepropionase: GLV81_10915.
Step 4: N-Formimino-L-glutamate <=> N-Formyl-L-glutamate. Reaction R02286.
Step 5: N-Formyl-L-glutamate <=> L-Glutamate. Reaction R00525.
* Alternative to steps 4-5: N-Formimino-L-glutamate <=> L-Glutamate. N-Formimino-L-glutamate + H2O <=> L-Glutamate + Formamide (R02285, EC 3.5.3.8). Catalysed by formiminoglutamase: GLV81_06485.

## Pantothenate biosynthesis, valine/L-aspartate => pantothenate (module M00119, partly present)
Step 1: L-Valine <=> 3-Methyl-2-oxobutanoic acid. Reaction R01214 (GLV81_11960, GLV81_13975, GLV81_15205), as in step 5 of module M00019.
Step 2: 3-Methyl-2-oxobutanoic acid <=> 2-Dehydropantoate. Reaction R01226.
Step 3: 2-Dehydropantoate <=> (R)-Pantoate. Reaction R02472.
Step 4: New starting compound: L-Aspartate <=> beta-Alanine. L-Aspartate <=> beta-Alanine + CO2 (R00489, EC 4.1.1.11). Catalysed by aspartate 1-decarboxylase: GLV81_04620.
Step 5: (R)-Pantoate + beta-Alanine <=> Pantothenate. ATP + (R)-Pantoate + beta-Alanine <=> AMP + Diphosphate + Pantothenate (R02473, EC 6.3.2.1). Catalysed by pantoate--beta-alanine ligase: GLV81_04625.

## C4-dicarboxylic acid cycle, phosphoenolpyruvate carboxykinase type (module M00170, partly present)
Step 1: Phosphoenolpyruvate <=> Oxaloacetate. Orthophosphate + Oxaloacetate <=> H2O + Phosphoenolpyruvate + CO2 (R00345, EC 4.1.1.31). Catalysed by phosphoenolpyruvate carboxylase: GLV81_16475.
Step 2: Oxaloacetate <=> L-Aspartate. L-Aspartate + 2-Oxoglutarate <=> Oxaloacetate + L-Glutamate (R00355, EC 2.6.1.1). Catalysed by aspartate aminotransferase: GLV81_04180, GLV81_08665.
Step 3: L-Aspartate <=> Oxaloacetate. Reaction R00355 (GLV81_04180, GLV81_08665), as in step 2 of module M00170.
Step 4: Oxaloacetate <=> Phosphoenolpyruvate. Reaction R00341 (pckA), as in step 1 of module M00003.

## Glycine cleavage system (module M00621, partly present)
Step 1: Glycine + Lipoylprotein <=> [Protein]-S8-aminomethyldihydrolipoyllysine + CO2 (R03425, EC 1.4.4.2). Catalysed by glycine cleavage system P protein (glycine dehydrogenase): gcvP (GLV81_06545).
Step 2: [Protein]-S8-aminomethyldihydrolipoyllysine + Tetrahydrofolate <=> Dihydrolipoylprotein + 5,10-Methylenetetrahydrofolate + Ammonia (R04125, EC 2.1.2.10). Catalysed by glycine cleavage system T protein (aminomethyltransferase): gcvT (GLV81_01635).
Step 3: Dihydrolipoylprotein <=> Lipoylprotein. Reaction R03815.
Step 4: From the substrate of step 2: Glycine + Tetrahydrofolate <=> Ammonia + 5,10-Methylenetetrahydrofolate. Glycine + Tetrahydrofolate + NAD+ <=> 5,10-Methylenetetrahydrofolate + Ammonia + CO2 + NADH + H+ (R01221, EC 1.4.1.27). Catalysed by glycine cleavage system P protein (glycine dehydrogenase): gcvP; glycine cleavage system T protein (aminomethyltransferase): gcvT; glycine cleavage system H protein: gcvH (GLV81_17945).

## Ketone body biosynthesis, acetyl-CoA => acetoacetate/3-hydroxybutyrate/acetone (module M00088, partly present)
Step 1: Acetyl-CoA <=> Acetoacetyl-CoA. 2 Acetyl-CoA <=> CoA + Acetoacetyl-CoA (R00238, EC 2.3.1.16, 2.3.1.9). Catalysed by acetyl-CoA C-acetyltransferase: GLV81_13490; acetyl-CoA acyltransferase: GLV81_01400.
Step 2: Acetoacetyl-CoA + Acetyl-CoA <=> (S)-3-Hydroxy-3-methylglutaryl-CoA. Reaction R01978.
Step 3: (S)-3-Hydroxy-3-methylglutaryl-CoA <=> Acetoacetate + Acetyl-CoA. (S)-3-Hydroxy-3-methylglutaryl-CoA <=> Acetyl-CoA + Acetoacetate (R01360, EC 4.1.3.4). Catalysed by hydroxymethylglutaryl-CoA lyase: GLV81_04655.
Step 4: Acetoacetate <=> (R)-3-Hydroxybutanoate. (R)-3-Hydroxybutanoate + NAD+ <=> Acetoacetate + NADH + H+ (R01361, EC 1.1.1.30). Catalysed by 3-hydroxybutyrate dehydrogenase: GLV81_13380.
Step 5: From the product of step 3: Acetoacetate <=> Acetone. Reaction R01366.

## Hydroxyproline degradation, trans-4-hydroxy-L-proline => 2-oxoglutarate (module M00948, partly present)
Step 1: Hydroxyproline <=> cis-4-Hydroxy-D-proline (R03296, EC 5.1.1.8). Catalysed by 4-hydroxyproline epimerase: GLV81_05245.
Step 2: cis-4-Hydroxy-D-proline <=> 1-Pyrroline-4-hydroxy-2-carboxylate. Reaction R11428.
Step 3: 1-Pyrroline-4-hydroxy-2-carboxylate <=> 2,5-Dioxopentanoate. 1-Pyrroline-4-hydroxy-2-carboxylate + H2O <=> 2,5-Dioxopentanoate + Ammonia (R02280, EC 3.5.4.22). Catalysed by 1-pyrroline-4-hydroxy-2-carboxylate deaminase: GLV81_05235.
Step 4: 2,5-Dioxopentanoate <=> 2-Oxoglutarate. 2,5-Dioxopentanoate + NADP+ + H2O <=> 2-Oxoglutarate + NADPH + H+ (R00264, EC 1.2.1.26, 1.2.1.3). Catalysed by aldehyde dehydrogenase (NAD+): GLV81_18155; 2,5-dioxopentanoate dehydrogenase: GLV81_05240.

## GDP-DDmanHep biosynthesis, sedoheptulose-7P => GDP-DDmanHep (module M01028, partly present)
Step 1: Sedoheptulose 7-phosphate <=> D-glycero-alpha-D-manno-Heptose 7-phosphate (R09769, EC 5.3.1.28). Catalysed by D-sedoheptulose 7-phosphate isomerase: GLV81_14340.
Step 2: D-glycero-alpha-D-manno-Heptose 7-phosphate <=> D-glycero-alpha-D-manno-Heptose 1,7-bisphosphate. D-glycero-alpha-D-manno-Heptose 7-phosphate + ATP <=> D-glycero-alpha-D-manno-Heptose 1,7-bisphosphate + ADP (R09770, EC 2.7.1.168). Catalysed by D-glycero-alpha-D-manno-heptose-7-phosphate kinase: GLV81_14335.
Step 3: D-glycero-alpha-D-manno-Heptose 1,7-bisphosphate <=> D-glycero-alpha-D-manno-Heptose 1-phosphate. Reaction R09771.
Step 4: D-glycero-alpha-D-manno-Heptose 1-phosphate <=> GDP-D-glycero-alpha-D-manno-heptose. D-glycero-alpha-D-manno-Heptose 1-phosphate + GTP <=> GDP-D-glycero-alpha-D-manno-heptose + Diphosphate (R09772, EC 2.7.7.71). Catalysed by D-glycero-alpha-D-manno-heptose 1-phosphate guanylyltransferase: GLV81_14345.

## UDP-ManNAc3NAcA biosynthesis, UDP-GlcNAc => UDP-ManNAc3NAcA (module M01035, partly present)
Step 1: UDP-N-acetyl-alpha-D-glucosamine <=> UDP-N-acetyl-2-amino-2-deoxy-D-glucuronate. UDP-N-acetyl-alpha-D-glucosamine + 2 NAD+ + H2O <=> UDP-N-acetyl-2-amino-2-deoxy-D-glucuronate + 2 NADH + 2 H+ (R00421, EC 1.1.1.136). Catalysed by UDP-N-acetyl-D-glucosamine/UDP-N-acetyl-D-galactosamine dehydrogenase: GLV81_12270.
Step 2: UDP-N-acetyl-2-amino-2-deoxy-D-glucuronate <=> UDP-2-acetamido-2-deoxy-alpha-D-ribo-hex-3-uluronate. UDP-N-acetyl-2-amino-2-deoxy-D-glucuronate + NAD+ <=> UDP-2-acetamido-2-deoxy-alpha-D-ribo-hex-3-uluronate + NADH + H+ (R10140, EC 1.1.1.335). Catalysed by UDP-N-acetyl-2-amino-2-deoxyglucuronate dehydrogenase: GLV81_01885.
Step 3: UDP-2-acetamido-2-deoxy-alpha-D-ribo-hex-3-uluronate <=> UDP-2-acetamido-3-amino-2,3-dideoxy-alpha-D-glucuronate. UDP-2-acetamido-2-deoxy-alpha-D-ribo-hex-3-uluronate + L-Glutamate <=> UDP-2-acetamido-3-amino-2,3-dideoxy-alpha-D-glucuronate + 2-Oxoglutarate (R10141, EC 2.6.1.98). Catalysed by UDP-2-acetamido-2-deoxy-ribo-hexuluronate aminotransferase: GLV81_09285.
Step 4: UDP-2-acetamido-3-amino-2,3-dideoxy-alpha-D-glucuronate <=> UDP-2,3-diacetamido-2,3-dideoxy-alpha-D-glucuronate. Reaction R10100.
Step 5: UDP-2,3-diacetamido-2,3-dideoxy-alpha-D-glucuronate <=> UDP-2,3-diacetamido-2,3-dideoxy-alpha-D-mannuronate. Reaction R09600.
